UTI89 (PaulineGHG/aucomana): Reactions with no subsystem (part 2 of 5)
Organism: an organism or community that the file does not name
851 reactions and 905 genes.

- glycine + γ-L-glutamyl-D-alanine + ATP → norophthalmate + ADP + phosphate + H+ in the cytosol. glutathione synthetase, encoded by UTI89_C3336.
- a tripeptide + H2O → a proteinogenic amino acid + a dipeptide in the cytosol. peptidase T, encoded by UTI89_C1256.
- a peptide with an N-terminal L-arginine + H2O → L-arginine + a peptide in the cytosol. aminopeptidase B, encoded by UTI89_C2845.
- a peptide with an N-terminal Xaa-L-proline + H2O → a proteinogenic amino acid + a peptide with an N-terminal L-proline + H+ in the cytosol. Xaa-Pro aminopeptidase, encoded by UTI89_C3294.
- a dipetide with an N-terminal L-aspartate + H2O → L-aspartate + a proteinogenic amino acid in the cytosol. peptidase E, encoded by UTI89_C4581.
- L-aspartate → D-aspartate in the cytosol. hypothetical protein YgeA, encoded by UTI89_C3244.
- a dipeptide with a C-terminal L-proline + H2O → a proteinogenic amino acid + L-proline in the cytosol. Xaa-Pro dipeptidase, encoded by UTI89_C4432.
- a peptidyl-dipeptidase Dcp substrate + H2O → a peptide + a dipeptide in the cytosol. peptidyl-dipeptidase dcp, encoded by (UTI89_C4017) or (UTI89_C1761).
- N-acetyl-D-glucosaminyl-N-acetylmuramoyl-L-alanyl-D-glutamyl-6-carboxy-L-lysyl-D-alanine + H2O → N-acetyl-D-glucosaminyl-N-acetylmuramoyl-L-alanyl-D-glutamyl-6-carboxy-L-lysine + D-alanine in the cytosol. muramoyltetrapeptide carboxypeptidase, encoded by UTI89_C1378.
- D-alanine + ATP + H+ → (D-alanyl)adenylate + diphosphate in the cytosol. putative peptide synthetase, encoded by (UTI89_C2219) or (UTI89_C2210).
- a holo [D-alanyl carrier protein] + (D-alanyl)adenylate → a D-alanyl-[D-alanyl carrier protein] + AMP + H+ in the cytosol. putative peptide synthetase, encoded by (UTI89_C2219) or (UTI89_C2210).
- Nα,Nε-diacetyl-lysyl-D-alanyl-D-alanine + H2O ⇌ Nα,Nε-diacetyl-lysyl-D-alanine + D-alanine in the cytosol. hypothetical protein, encoded by (UTI89_C0842) or (UTI89_C0634) or (UTI89_C3615) or (UTI89_C2208).
- L-alanyl-γ-D-glutamyl-L-lysyl-D-alanyl-D-alanine + H2O ⇌ L-alanyl-γ-D-glutamyl-L-lysyl-D-alanine + D-alanine in the cytosol. hypothetical protein, encoded by (UTI89_C0842) or (UTI89_C0634) or (UTI89_C3615) or (UTI89_C2208).
- N-acetyl-muramoyl-(L-alanyl-γ-D-glutamyl-L-lysyl-D-alanyl-D-alanine) + H2O ⇌ N-acetyl-muramoyl-(L-alanyl-γ-D-glutamyl-L-lysyl-D-alanine) + D-alanine in the cytosol. hypothetical protein, encoded by (UTI89_C0842) or (UTI89_C0634) or (UTI89_C3615) or (UTI89_C2208).
- UDP-N-acetyl-α-D-muramoyl-L-alanyl-γ-D-glutamyl-meso-2,6-diaminopimeloyl-D-alanyl-D-alanine + H2O → UDP-N-acetylmuramoyl-L-alanyl-γ-D-glutamyl-meso-2,6-diaminopimeloyl-D-alanine + D-alanine in the cytosol. hypothetical protein, encoded by (UTI89_C0842) or (UTI89_C0634) or (UTI89_C3615) or (UTI89_C2208).
- H2O + UDP-N-acetylmuramoyl-L-alanyl-γ-D-glutamyl-meso-2,6-diaminopimeloyl-D-alanine → D-alanine + UDP-N-acetyl-α-D-muramoyl-L-alanyl-γ-D-glutamyl-meso-2,6-diaminopimelate in the cytosol. RXN0-2061, encoded by UTI89_C1378.
- a [peptide] with N-terminal β aspartate + H2O → L-aspartate + a peptide in the cytosol. isoaspartyl dipeptidase, encoded by UTI89_C5038.
- H2O + type-1 transmembrane proteins → cleaved type-1 transmembrane proteins in the cytosol. rhomboid protease, encoded by UTI89_C3924.
- H2O + an immunoglobulin A → fragments of immunoglobulin A in the cytosol. hypothetical protein YfaL precursor, encoded by UTI89_C2514.
- repressor LexA + H2O → cleaved repressor LexA in the cytosol. LexA, subunit of LexA transcriptional repressor, encoded by UTI89_C4613.
- a peptide with a leader sequence + H2O → a peptide + a leader sequence in the cytosol. signal peptidase I, encoded by UTI89_C2890.
- a type IV prepilin + H2O → a [protein] C-terminal glycine + an N-terminal L-phenylalanyl-[type IV prepilin] in the cytosol. putative prepilin peptidase A, encoded by (UTI89_C3388) or (UTI89_C3790).
- a O-sialoglycoprotein + H2O → 2 a peptide + 2 H+ in the cytosol. O-sialoglycoprotein endopeptidase, encoded by (UTI89_C2001) or (UTI89_C3500).
- a mitochondrial preprotein including a mitochondrial targeting sequence + H2O → an MPP-processed mitochondrial protein + a peptide in the cytosol. protein YhjJ precursor, encoded by UTI89_C4059.
- H2O + an N-formyl-L-methionylaminoacyl-tRNA → a L-methionylaminoacyl-tRNA + formate + H+ in the cytosol. peptide deformylase, encoded by UTI89_C3731.
- a [protein] N-terminal-formyl-L-methionine + H2O → an N-terminal L-methionyl-[protein] + formate in the cytosol. peptide deformylase, encoded by UTI89_C3731.
- P1,P4-bis(5'-guanosyl) tetraphosphate + H2O → 2 H+ + GTP + GMP in the cytosol. HIT-like protein YcfF, encoded by UTI89_C1231.
- GMP + NADPH + 2 H+ → NADP+ + IMP + ammonium in the cytosol. GMP reductase, encoded by UTI89_C0112.
- H2O + P1,P4-bis(5'-adenosyl) tetraphosphate → 2 H+ + 2 ADP in the cytosol. bis(5'-nucleosyl)-tetraphosphatase, symmetrical, encoded by (UTI89_C0056) or (UTI89_C4641).
- H2O [cytosol] + a phospholipid [extracellular] + ATP [cytosol] → a phospholipid [cytosol] + ADP [cytosol] + phosphate [cytosol] + H+ [cytosol]. ATP phosphohydrolase (phospholipid-flipping), encoded by UTI89_C4847.
- ATP [cytosol] + H2O [cytosol] + H+ [cytosol] + K+ [extracellular] → ADP [cytosol] + phosphate [cytosol] + H+ [cytosol] + K+ [cytosol]. potassium-transporting ATPase, encoded by (UTI89_C0702) or (UTI89_C0701).
- an oligopeptide [extracellular] + H2O [cytosol] + ATP [cytosol] → an oligopeptide [cytosol] + phosphate [cytosol] + ADP [cytosol] + H+ [cytosol]. putative oligopeptide ABC transporter, encoded by UTI89_C4671.
- an oligopeptide + H2O → 2 a peptide in the cytosol. protease II, encoded by UTI89_C2047.
- H2O + an oligopeptide → 2 a peptide in the cytosol. oligopeptidase A, encoded by UTI89_C4017.
- ATP [cytosol] + phosphonate [extracellular] + H2O [cytosol] → ADP [cytosol] + phosphonate [cytosol] + phosphate [cytosol] + H+ [cytosol]. phosphonate transport via ABC system, encoded by UTI89_C4700.
- Cd2+ [cytosol] + ATP [cytosol] + H2O [cytosol] → Cd2+ [extracellular] + ADP [cytosol] + phosphate [cytosol] + H+ [cytosol]. lead, cadmium, zinc and mercury transporting ATPase, encoded by UTI89_C3984.
- a polyamine [extracellular] + H2O [cytosol] + ATP [cytosol] → a polyamine [cytosol] + phosphate [cytosol] + ADP [cytosol] + H+ [cytosol]. ATP phosphohydrolase (polyamine-importing), encoded by UTI89_C1254.
- a Coα-[α-(5,6-dimethylbenzimidazolyl)]-cobamide [extracellular] + H2O [cytosol] + ATP [cytosol] → a Coα-[α-(5,6-dimethylbenzimidazolyl)]-cobamide [cytosol] + phosphate [cytosol] + ADP [cytosol]. vitamin B12 transport ATP-binding protein BtuD, encoded by UTI89_C1902.
- ATP [cytosol] + a xenobiotic [cytosol] + H2O [cytosol] → ADP [cytosol] + phosphate [cytosol] + a xenobiotic [extracellular]. Puromycin efflux  via ABC system, encoded by (UTI89_C0477) or (UTI89_C0476).
- 4-nitrophenyl phosphate + H2O → 4-nitrophenol + phosphate + H+ in the cytosol. N-acetylglucosamine metabolism, encoded by UTI89_C0669.
- (2S,3S)-2,3-dihydroxy-5-oxohexanedioate → pyruvate + tartronate semialdehyde in the cytosol. hypothetical protein, encoded by (UTI89_C3557) or (UTI89_C2527).
- hydroxypyruvate ⇌ tartronate semialdehyde in the cytosol. hypothetical protein, encoded by (UTI89_C0537 and UTI89_C5031) or (UTI89_C3105).
- H2O + 1-aminocyclopropane-1-carboxylate → ammonium + 2-oxobutanoate in the cytosol. probable 1-aminocyclopropane-1-carboxylate deaminase, encoded by UTI89_C2120.
- 2,3-diaminopropanoate + H2O → 2 ammonium + pyruvate in the cytosol. putative dehydratase, encoded by UTI89_C3256.
- an N-acyl-D-glucosamine 6-phosphate ⇌ an N-acyl-α-D-mannosamine 6-phosphate in the cytosol. hypothetical protein YhcJ, encoded by UTI89_C3653.
- an N-acyl-D-mannosamine + ATP ⇌ an N-acyl-α-D-mannosamine 6-phosphate + ADP + H+ in the cytosol. ATP:N-acetylmannosamine 6-phosphotransferase, encoded by UTI89_C3652.
- a (2S)-2-methylacyl-CoA ⇌ a (2R)-2-methylacyl-CoA in the cytosol. hypothetical protein YfdE, encoded by UTI89_C2703.
- a protein with incorrect disulfide bonds → a protein with correct disulfide bonds in the cytosol. thiol:disulfide interchange protein DsbD precursor, encoded by (UTI89_C4447) or (UTI89_C3278) or (UTI89_C0607) or (UTI89_C3475) or (UTI89_C3474) or (UTI89_C4733).
- D-cellobiose 6'-phosphate + H2O → D-glucopyranose 6-phosphate + D-glucopyranose in the cytosol. 6-phospho-beta-D-glucosyl-(1,4)-D-glucose glucohydrolase, encoded by (UTI89_C1752) or (UTI89_C3287) or (UTI89_C4272) or (UTI89_C1927) or (UTI89_C3078).
- ATP [cytosol] + iron(III)-enterobactin complex [extracellular] + H2O [cytosol] → ADP [cytosol] + phosphate [cytosol] + iron(III)-enterobactin complex [cytosol] + H+ [cytosol]. ABC-10-RXN.cp, encoded by UTI89_C0590.
- iron(III)-enterobactin complex + 3 H2O + H+ → iron(III)-[N-(2,3-dihydroxybenzoyl)-L-serine] complex + 2 N-(2,3-dihydroxybenzoyl)-L-serine in the cytosol. RXN-20025, encoded by UTI89_C0586.
- iron(III)-enterobactin complex + H2O → iron(III)-[N-(2,3-dihydroxybenzoyl)-L-serine trimer] complex + H+ in the cytosol. RXN0-6938, encoded by (UTI89_C0586) or (UTI89_C1120).
- iron(III)-[N-(2,3-dihydroxybenzoyl)-L-serine trimer] complex + H2O + H+ → iron(III)-[(2,3-dihydroxybenzoylserine)2] complex + N-(2,3-dihydroxybenzoyl)-L-serine in the cytosol. RXN-20023, encoded by UTI89_C0586.
- iron(III)-[(2,3-dihydroxybenzoylserine)2] complex + H2O + H+ → iron(III)-[N-(2,3-dihydroxybenzoyl)-L-serine] complex + N-(2,3-dihydroxybenzoyl)-L-serine in the cytosol. RXN-20024, encoded by UTI89_C0586.
- maltose [extracellular] + ATP [cytosol] + H2O [cytosol] → maltose [cytosol] + ADP [cytosol] + phosphate [cytosol] + H+ [cytosol]. Maltose-ABC transport, encoded by UTI89_C4605.
- H2O [cytosol] + ATP [cytosol] + L-arabinose [extracellular] → phosphate [cytosol] + ADP [cytosol] + H+ [cytosol] + L-arabinose [cytosol]. ABC-2-RXN, encoded by (UTI89_C2422) or (UTI89_C4304) or (UTI89_C2099) or (UTI89_C2101) or (UTI89_C2100) or (UTI89_C0356).
- Ni2+ [extracellular] + ATP [cytosol] + H2O [cytosol] → Ni2+ [cytosol] + ADP [cytosol] + H+ [cytosol] + phosphate [cytosol]. Nickel-ABC transport, encoded by (UTI89_C3996) or (UTI89_C3997) or (UTI89_C3994) or (UTI89_C3995) or (UTI89_C3993).
- ATP [cytosol] + an alkylphosphonate [extracellular] + H2O [cytosol] → ADP [cytosol] + phosphate [cytosol] + an alkylphosphonate [cytosol] + H+ [cytosol]. ABC-23-RXN.cp, encoded by UTI89_C4700.
- ATP [cytosol] + spermidine [extracellular] + H2O [cytosol] → ADP [cytosol] + phosphate [cytosol] + spermidine [cytosol] + H+ [cytosol]. Spermidine-ABC transport, encoded by UTI89_C1254.
- H2O + glutathionylspermidine ⇌ glutathione + spermidine in the cytosol. glutathionylspermidine synthase, encoded by UTI89_C3410.
- 1-chloro-2,4-dinitrobenzene + glutathione → H+ + 2,4-dinitrophenyl-S-glutathione + chloride in the cytosol. GST-RXN, encoded by UTI89_C1826.
- glutathione + glycyl-glycine → γ-L-glutamyl-glycylglycine + L-cysteinylglycine in the cytosol. gamma-glutamyltranspeptidase precursor, encoded by UTI89_C3954.
- 2 glutathione + S-sulfo-L-cysteine → glutathione disulfide + L-cysteine + sulfite + H+ in the cytosol. disulfide bond formation protein B, encoded by (UTI89_C0852) or (UTI89_C1371).
- sulfite + H+ ⇌ hydrogensulfite in the cytosol. RXN-8315, no gene assigned.
- glutathione + S-adenosyl-L-methionine → S-methylglutathione + S-adenosyl-L-homocysteine + H+ in the cytosol. RXN-19922, encoded by UTI89_C2088.
- thiarsahydroxy-[arsenate reductase] + glutathione + H+ → S-glutathionyl-thiarsahydroxy-[arsenate reductase] + H2O in the cytosol. arsenate reductase, encoded by (UTI89_C4021) or (UTI89_C2811) or (UTI89_C4152).
- S-glutathionyl-thiarsahydroxy-[arsenate reductase] + a glutaredoxin dithiol → S-arsorososulfanethiol-[arsenate reductase] + a [glutaredoxin]-glutathione disulfide + H2O in the cytosol. arsenate reductase, encoded by (UTI89_C4021) or (UTI89_C2811) or (UTI89_C4152).
- S-arsorososulfanethiol-[arsenate reductase] + 2 H2O → an [arsenate reductase]-L-cysteine + arsenite + H+ in the cytosol. arsenate reductase, encoded by (UTI89_C4021) or (UTI89_C2811) or (UTI89_C4152).
- an [arsenate reductase]-L-cysteine + arsenate + H+ → thiarsahydroxy-[arsenate reductase] + H2O in the cytosol. arsenate reductase, encoded by (UTI89_C4021) or (UTI89_C2811) or (UTI89_C4152).
- arsenite ⇌ arsenite2- + H+ in the cytosol. RXN-22316, no gene assigned.
- arsenite2- ⇌ arsenite3- + H+ in the cytosol. RXN-22317, no gene assigned.
- spermidine + 2-oxoglutarate ⇌ N-(3-aminopropyl)-4-aminobutanal + L-glutamate in the cytosol. RXN-22064, encoded by UTI89_C3511.
- an aromatic amino acid + 2-oxoglutarate ⇌ an aromatic 2-oxo-acid + L-glutamate in the cytosol. aromatic-amino-acid aminotransferase, encoded by UTI89_C4629.
- an aliphatic α,ω-diamine + 2-oxoglutarate ⇌ L-glutamate + Aliphatic-Omega-Amino-Aldehydes in the cytosol. amine transaminase, encoded by UTI89_C3511.
- a (6S)-5-formyltetrahydrofolate + L-glutamate + ATP → a (6S)-5-formyltetrahydrofolate + ADP + phosphate in the cytosol. bifunctional folylpolyglutamate synthase/dihydrofolate synthase, encoded by UTI89_C2600.
- queuosine at position 34 of a tRNAAsp + ATP + L-glutamate → AMP + diphosphate + 2 H+ + glutamyl-queuosine at position 34 of a tRNAAsp in the cytosol. tRNA-queuosine glutamyltransferase, encoded by UTI89_C0158.
- a [protein] C-terminal L-glutamate + L-glutamate + ATP → a [protein] C-terminal α-L-glutamate-α-L-glutamate + ADP + phosphate + H+ in the cytosol. ribosomal protein S6 modification protein, encoded by UTI89_C0855.
- ATP [cytosol] + putrescine [extracellular] + H2O [cytosol] → ADP [cytosol] + phosphate [cytosol] + putrescine [cytosol] + H+ [cytosol]. Putrescine-ABC transport, encoded by (UTI89_C0858) or (UTI89_C1254).
- ATP [cytosol] + phosphate [extracellular] + H2O [cytosol] → ADP [cytosol] + 2 phosphate [cytosol] + H+ [cytosol]. Orthophosphate-ABC transport, encoded by UTI89_C4277.
- ATP [cytosol] + D-ribopyranose [extracellular] + H2O [cytosol] → ADP [cytosol] + phosphate [cytosol] + D-ribopyranose [cytosol] + H+ [cytosol]. putative ribose ABC transporter, encoded by (UTI89_C3694) or (UTI89_C4304).
- aldehydo-D-ribose ⇌ D-ribopyranose in the cytosol. RXN-14883, no gene assigned.
- ATP [cytosol] + thiamine [extracellular] + H2O [cytosol] → ADP [cytosol] + phosphate [cytosol] + thiamine [cytosol] + H+ [cytosol]. Thiamin-ABC transport, encoded by UTI89_C0074.
- pyridine + thiamine → heteropyrithiamine + 5-(2-hydroxyethyl)-4-methylthiazole in the cytosol. 4-methyl-5(B-hydroxyethyl)-thiazole monophosphate biosynthesis enzyme, encoded by UTI89_C0447.
- ATP [cytosol] + H2O [cytosol] + D-xylose [extracellular] → ADP [cytosol] + phosphate [cytosol] + H+ [cytosol] + D-xylose [cytosol]. xylose ABC transporter, encoded by (UTI89_C2422) or (UTI89_C4304) or (UTI89_C2099) or (UTI89_C2101) or (UTI89_C2100) or (UTI89_C0356).
- D-allose [extracellular] + ATP [cytosol] + H2O [cytosol] → D-allose [cytosol] + ADP [cytosol] + phosphate [cytosol] + H+ [cytosol]. D-Allose ABC transport, encoded by (UTI89_C2422) or (UTI89_C4304) or (UTI89_C2099) or (UTI89_C2101) or (UTI89_C2100) or (UTI89_C0356).
- ATP [cytosol] + cob(I)alamin [extracellular] + H2O [cytosol] → ADP [cytosol] + phosphate [cytosol] + cob(I)alamin [cytosol] + H+ [cytosol]. vitamin B12 transport ATP-binding protein BtuD, encoded by UTI89_C1902.
- ATP + cob(I)alamin + H2O → adenosylcobalamin + diphosphate + phosphate in the cytosol. cob(I)alamin adenosyltransferase, encoded by UTI89_C2783.
- taurine [extracellular] + ATP [cytosol] + H2O [cytosol] → taurine [cytosol] + ADP [cytosol] + H+ [cytosol] + phosphate [cytosol]. Taurine-ABC transport, encoded by (UTI89_C0384) or (UTI89_C0385).
- ATP [cytosol] + thiosulfate [extracellular] + H2O [cytosol] → ADP [cytosol] + thiosulfate [cytosol] + H+ [cytosol] + phosphate [cytosol]. Thiosulfate-ABC transport, encoded by UTI89_C2755.
- thiosulfate + a reduced thioredoxin → an oxidized thioredoxin + sulfite + hydrogen sulfide + H+ in the cytosol. putative thiosulfate sulfurtransferase YnjE precursor, encoded by (UTI89_C1953) or (UTI89_C3925).
- ATP [cytosol] + sulfate [extracellular] + H2O [cytosol] → ADP [cytosol] + sulfate [cytosol] + phosphate [cytosol] + H+ [cytosol]. Sulfate-ABC transport, encoded by UTI89_C2755.
- H2O + an acetyl ester → an alcohol + acetate + H+ in the cytosol. C-esterase (in animal tissues), encoded by (UTI89_C3913) or (UTI89_C0504).
- an acyl-CoA + H2O → coenzyme A + a carboxylate + H+ in the cytosol. ADP-dependent medium-chain-acyl-CoA hydrolase, encoded by (UTI89_C0480) or (UTI89_C0732) or (UTI89_C1453).
- an N-acylated peptide + H2O → an N-acylated amino acid + a peptide in the cytosol. hypothetical protein YcjY, encoded by UTI89_C1599.
- H2O + an acyl phosphate → phosphate + a carboxylate + H+ in the cytosol. putative acylphosphatase, encoded by UTI89_C1035.
- ATP → cyclic-AMP + diphosphate in the cytosol. hemolysin A, encoded by (UTI89_C4365) or (UTI89_C3490) or (UTI89_C3094) or (UTI89_C2847) or (UTI89_C4926).
- cyclic-AMP + H2O → AMP + H+ in the cytosol. Adenosine 3',5'-phosphate 5'-nucleotidohydrolase, encoded by UTI89_C3466.
- an ADP-sugar + H2O → AMP + an α-D-aldose 1-phosphate + 2 H+ in the cytosol. ADP compounds hydrolase NudE, encoded by UTI89_C3895.
- a primary alcohol + NAD+ ⇌ an aldehyde + NADH + H+ in the cytosol. ADH, encoded by UTI89_C1696.
- an aldehyde + H2O + 2 an oxidized ferredoxin [iron-sulfur] cluster → a carboxylate + 3 H+ + 2 a reduced ferredoxin [iron-sulfur] cluster in the cytosol. hypothetical protein YdhV, encoded by UTI89_C1865.
- 4 a reduced ferredoxin [iron-sulfur] cluster + acetylene + 8 ATP + 8 H2O → 8 ADP + 8 phosphate + 4 H+ + 4 an oxidized ferredoxin [iron-sulfur] cluster + H2 + ethene in the cytosol. putative ATPase, encoded by UTI89_C2387.
- dioxygen + 2 H2 → 2 H2O in the cytosol. Knallgas reaction, encoded by UTI89_C1042.
- formaldehyde + H2O + 2 an oxidized ferredoxin [iron-sulfur] cluster → 2 a reduced ferredoxin [iron-sulfur] cluster + formate + 3 H+ in the cytosol. hypothetical protein YdhV, encoded by UTI89_C1865.
- a cytosine32 in tRNA + ATP + 2 a reduced ferredoxin [iron-sulfur] cluster + H+ + an [L-cysteine desulfurase]-S-sulfanyl-L-cysteine → an [L-cysteine desulfurase]-L-cysteine + a 2-thiocytosine32 in tRNA + AMP + diphosphate + 2 an oxidized ferredoxin [iron-sulfur] cluster in the cytosol. L-cysteine:tRNA sulfurtransferase, encoded by UTI89_C1615.
- 2 an oxidized ferredoxin [iron-sulfur] cluster + acetaldehyde + H2O → acetate + 3 H+ + 2 a reduced ferredoxin [iron-sulfur] cluster in the cytosol. hypothetical protein YdhV, encoded by UTI89_C1865.
- crotonaldehyde + H2O + 2 an oxidized ferredoxin [iron-sulfur] cluster → crotonate + 2 a reduced ferredoxin [iron-sulfur] cluster + 3 H+ in the cytosol. hypothetical protein YdhV, encoded by UTI89_C1865.
- 2 an oxidized ferredoxin [iron-sulfur] cluster + 1-butanal + H2O → butanoate + 3 H+ + 2 a reduced ferredoxin [iron-sulfur] cluster in the cytosol. hypothetical protein YdhV, encoded by UTI89_C1865.
- 2 an oxidized ferredoxin [iron-sulfur] cluster + 1-propanal + H2O → 2 a reduced ferredoxin [iron-sulfur] cluster + propanoate + 3 H+ in the cytosol. hypothetical protein YdhV, encoded by UTI89_C1865.
- propanoate + ATP + coenzyme A ⇌ propanoyl-CoA + ADP + phosphate in the cytosol. Propionate--CoA ligase (ADP-forming), encoded by UTI89_C2907.
- propanoyl-CoA + (S)-lactate ⇌ propanoate + (S)-lactoyl-CoA in the cytosol. hypothetical protein YdiF, encoded by (UTI89_C1886) or (UTI89_C4623).
- glutaraldehyde + H2O + 2 an oxidized ferredoxin [iron-sulfur] cluster → 2 a reduced ferredoxin [iron-sulfur] cluster + glutarate semialdehyde + 3 H+ in the cytosol. hypothetical protein YdhV, encoded by UTI89_C1865.
- a phosphate monoester + H2O → an alcohol + phosphate in the cytosol. alkaline phosphatase precursor, encoded by (UTI89_C3124) or (UTI89_C0402).
- urea-1-carboxylate + H2O + 3 H+ → 2 ammonium + 2 CO2 in the cytosol. hypothetical protein YbgJ, encoded by (UTI89_C0710) or (UTI89_C0709).
- a monocarboxylic acid amide + H2O → a monocarboxylate + ammonium in the cytosol. Acylamide amidohydrolase AmiE, encoded by (UTI89_C4786) or (UTI89_C0629) or (UTI89_C2212) or (UTI89_C0259) or (UTI89_C3472) or (UTI89_C3218) or (UTI89_C3410) or (UTI89_C0997).
- an N-acylated aliphatic-L-amino acid + H2O → a carboxylate + an aliphatic L-amino acid in the cytosol. Acylase I, encoded by UTI89_C4556.
- H2O + an N-modified aminoacyl-[tRNA] → an N-modified amino acid + H+ + an uncharged tRNA in the cytosol. peptidyl-tRNA hydrolase, encoded by (UTI89_C0207) or (UTI89_C1398) or (UTI89_C0276) or (UTI89_C1405).
- H2O + ATP → ADP + phosphate + H+ in the cytosol. HAM1-like protein, encoded by UTI89_C3343.
- H2O + a β-lactam → a substituted β-amino acid + H+ in the cytosol. beta-lactamase precursor, encoded by (UTI89_C3107) or (UTI89_C4750) or (UTI89_C0391).
- carbonic acid ⇌ H2O + CO2 in the cytosol. carnitine operon protein CaiE, encoded by (UTI89_C0139) or (UTI89_C0041) or (UTI89_C1400).
- a carboxylic ester + H2O → an alcohol + a carboxylate + H+ in the cytosol. B-esterase, encoded by UTI89_C3913.
- a CDP-diacylglycerol + H2O → a 1,2-diacyl-sn-glycerol 3-phosphate + CMP + 2 H+ in the cytosol. CDP-diacylglycerol pyrophosphatase, encoded by (UTI89_C4502) or (UTI89_C3836).
- a sulfatide + H2O → a cerebroside + H+ + sulfate in the cytosol. hypothetical protein, encoded by UTI89_C0020.
- citrate → oxaloacetate + acetate in the cytosol. citrate lyase, encoded by (UTI89_C0621) or (UTI89_C0618) or (UTI89_C0620).
- H2O + a ribonucleoside 2',3'-cyclic phosphate → a ribonucleoside 3'-phosphate + H+ in the cytosol. 2',3'-cyclic-nucleotide 2'-phosphodiesterase, encoded by (UTI89_C4822) or (UTI89_C4528).
- cytidine + GTP → H+ + CMP + GDP in the cytosol. uridine/cytidine kinase, encoded by UTI89_C2342.
- a D-threo-aldose + NAD+ ⇌ a (2S,3R)-aldono-1,5-lactone + NADH + H+ in the cytosol. putative aldo/keto reductase, encoded by UTI89_C0319.
- D-cysteine + H2O → ammonium + pyruvate + hydrogen sulfide in the cytosol. D-Cysteine sulfide-lyase (deaminating), encoded by UTI89_C2120.
- (2E,4Z)-deca-2,4-dienoyl-CoA + NADPH + H+ → (2E)-dec-2-enoyl-CoA + NADP+ in the cytosol. NADPH 2,4-dienoyl-CoA reductase, encoded by UTI89_C3521.
- 5,6-dihydrouracil + NAD+ ⇌ uracil + NADH + H+ in the cytosol. 5,6-Dihydrouracil:NAD+ oxidoreductase, encoded by UTI89_C0436.
- uracil + FMN-N5-peroxide → (Z)-3-ureidoacrylate + FMN-N5-oxide in the cytosol. RXN-20707, encoded by UTI89_C1075.
- D-serine → pyruvate + ammonium in the cytosol. hypothetical protein, encoded by UTI89_C2697 and UTI89_C4955.
- H2O + a polyphosphate ⇌ an oligophosphate in the cytosol. endopolyphosphatase, encoded by UTI89_C3115.
- a long-chain acyl ethyl ester + H2O → a long-chain fatty acid + ethanol + H+ in the cytosol. FAEES, encoded by UTI89_C3913.
- H2O + N-formyl-L-methionine → L-methionine + formate in the cytosol. N-Formyl-L-methionine amidohydrolase, encoded by UTI89_C3731.
- α-D-glucose 6-phosphate ⇌ β-D-glucose 6-phosphate in the cytosol. glucose-6-phosphate isomerase, encoded by UTI89_C4593.
- glucose-1,6-bisphosphate + a β-phosphoglucomutase + H+ ⇌ β-D-glucose 6-phosphate + a phosphorylated β-phosphoglucomutase in the cytosol. putative beta-phosphoglucomutase, encoded by UTI89_C1588.
- a phosphorylated β-phosphoglucomutase + β-D-glucopyranose 1-phosphate ⇌ glucose-1,6-bisphosphate + a β-phosphoglucomutase + H+ in the cytosol. putative beta-phosphoglucomutase, encoded by UTI89_C1588.
- a peptide with a penultimate glycine + H2O → a peptide with a C-terminal glycine + an amino acid in the cytosol. Gly-X carboxypeptidase, encoded by UTI89_C1597.
- an amino acid + a 5-L-glutamyl-[peptide] → an α-(5-L-glutamyl)-amino acid + a peptide + 2 H+ in the cytosol. gamma-glutamyltranspeptidase precursor, encoded by UTI89_C3954.
- GDP + H2O → H+ + GMP + phosphate in the cytosol. GDP phosphohydrolase, encoded by UTI89_C1263.
- a D-hexose + ATP → D-hexose 6-phosphate + ADP + H+ in the cytosol. glucokinase, encoded by UTI89_C2720.
- H2O + hippurate → glycine + benzoate in the cytosol. putative hippuricase, encoded by UTI89_C4556.
- L-allo-threonine ⇌ glycine + acetaldehyde in the cytosol. low-specificity L-threonine aldolase, encoded by UTI89_C0873.
- L-threo-3-phenylserine ⇌ glycine + benzaldehyde in the cytosol. low-specificity L-threonine aldolase, encoded by UTI89_C0873.
- 4-hydroxy-L-threonine ⇌ glycine + glycolaldehyde in the cytosol. low-specificity L-threonine aldolase, encoded by UTI89_C0873.
- L-iditol + NAD+ ⇌ keto-L-sorbose + NADH + H+ in the cytosol. hypothetical zinc-type alcohol dehydrogenase-like protein ydjJ, encoded by (UTI89_C2864) or (UTI89_C1970) or (UTI89_C1972).
- keto-L-sorbose ⇌ L-sorbopyranose in the cytosol. RXN-14811, no gene assigned.
- NADP+ + L-idonate → 5-dehydro-D-gluconate + NADPH + H+ in the cytosol. L-idonate 2-dehydrogenase, encoded by UTI89_C4874.
- NAD+ + D-gluconate ⇌ 5-dehydro-D-gluconate + NADH + H+ in the cytosol. 5-keto-D-gluconate 5-reductase, encoded by UTI89_C4873.
- L-tartrate → H2O + oxaloacetate in the cytosol. L(+)-tartrate dehydratase, encoded by (UTI89_C3497) or (UTI89_C3498).
- a protein with a basic C-terminal amino-acid + H2O → a basic amino acid + a peptide in the cytosol. putative lysine carboxypeptidase, encoded by UTI89_C1597.
- a 1-acyl-sn-glycero-3-phosphocholine + H2O → H+ + a carboxylate + sn-glycero-3-phosphocholine in the cytosol. lysophospholipase L2, encoded by UTI89_C4389.
- GDP + H+ + α-D-mannose 1-phosphate → phosphate + GDP-α-D-mannose in the cytosol. mannose-1-phosphate guanylyltransferase, encoded by (UTI89_C2325) or (UTI89_C2323).
- GDP-α-D-mannose + H2O → D-mannose + H+ + GDP in the cytosol. GDP-mannose mannosyl hydrolase, encoded by UTI89_C2325.
- an N10-formyltetrahydrofolate + an L-methionyl-[initiator tRNAMet] → a tetrahydrofolate + an N-formyl-L-methionyl-[initiator tRNAmet] + H+ in the cytosol. methionyl-tRNA formyltransferase, encoded by UTI89_C3732.
- 2 H+ + 2 e- → H2 in the cytosol. formate hydrogenlyase, encoded by (UTI89_C3086) or (UTI89_C3082) or (UTI89_C3085) or (UTI89_C3081) or (UTI89_C3084).
- an N-acyl-neuraminate 9-phosphate + H2O → an N-acyl-neuraminate + phosphate in the cytosol. conserved hypothetical protein, encoded by UTI89_C3634.
- an Nα-methyl L-amino acid + dioxygen + H2O → an L-amino acid + formaldehyde + hydrogen peroxide in the cytosol. N-methyl-L-amino-acid oxidase, encoded by UTI89_C1184.
- an L-amino acid ⇌ a D-amino acid in the cytosol. L-amino acid racemase, encoded by (UTI89_C3340) or (UTI89_C3879).
- 2 H+ + riboflavin + NADPH → reduced riboflavin + NADP+ in the cytosol. FMN reductase, encoded by (UTI89_C1009) or (UTI89_C1070) or (UTI89_C4266) or (UTI89_C1680) or (UTI89_C4429).
- H2O + a nucleoside triphosphate → H+ + phosphate + a nucleoside diphosphate in the cytosol. HAM1-like protein, encoded by (UTI89_C3343) or (UTI89_C2785).
- a single-stranded RNA + phosphate ⇌ a single-stranded RNA + a nucleoside diphosphate in the cytosol. polyribonucleotide nucleotidyltransferase, encoded by (UTI89_C3703) or (UTI89_C3594).
- a ribonucleic acid + phosphate ⇌ a ribonucleic acid + a nucleoside diphosphate in the cytosol. ribonuclease PH, encoded by UTI89_C4187.
- a nucleoside triphosphate + a ribonucleic acid ⇌ diphosphate + a ribonucleic acid in the cytosol. hypothetical protein PhnA, encoded by (UTI89_C3740) or (UTI89_C4194) or (UTI89_C3832) or (UTI89_C3831) or (UTI89_C4461) or (UTI89_C4052) or (UTI89_C4616) or (UTI89_C4702).
- ATP + a ribonucleic acid → diphosphate + a ribonucleic acid in the cytosol. poly(A) polymerase, encoded by UTI89_C0157.
- a ribonucleic acid + H2O → a nucleoside 5'-monophosphate in the cytosol. RNase T, degrades tRNA, encoded by UTI89_C1843.
- a nucleoside triphosphate + H2O → a nucleoside 5'-monophosphate + diphosphate + H+ in the cytosol. nucleoside-triphosphate diphosphatase, encoded by UTI89_C3150.
- enol-oxaloacetate → oxaloacetate in the cytosol. Oxaloacetate keto-enol-isomerase, encoded by UTI89_C1800.
- a [protein]-L-proline (ω = 180) ⇌ a [protein]-L-proline (ω = 0) in the cytosol. FKBP-type 22KD peptidyl-prolyl cis-trans isomerase (a rotamase), encoded by (UTI89_C0030) or (UTI89_C0060) or (UTI89_C0469) or (UTI89_C4816) or (UTI89_C3849) or (UTI89_C0463) or (UTI89_C4331) or (UTI89_C3866) or (UTI89_C0554) or (UTI89_C3851).
- 2 a phenolic donor + hydrogen peroxide → 2 a phenoxyl radical of a phenolic donor + 2 H2O in the cytosol. bifunctional catalase HPI/peroxidase HPI, encoded by (UTI89_C4532) or (UTI89_C2807).
- 3-phenyl-2-oxopropanoate ⇌ enol-phenylpyruvate in the cytosol. Phenylpyruvate keto-enol-isomerase, no gene assigned.
- L(or D)-O-phosphoserine + H2O + H+ → serine + phosphate in the cytosol. phosphoserine phosphatase, encoded by (UTI89_C5159) or (UTI89_C4247) or (UTI89_C2806).
- H2O + a purine ribonucleoside → D-ribofuranose + a purine base in the cytosol. hypothetical protein YeiK, encoded by (UTI89_C0032) or (UTI89_C2436).
- aldehydo-D-ribose ⇌ D-ribofuranose in the cytosol. RXN-14882, no gene assigned.
- pyrazinamide + H2O → ammonium + pyrazine-2-carboxylate in the cytosol. PYRAZIN-RXN, encoded by (UTI89_C1964) or (UTI89_C2212) or (UTI89_C0629) or (UTI89_C4786) or (UTI89_C0259) or (UTI89_C3472) or (UTI89_C3218) or (UTI89_C3410) or (UTI89_C0997).
- (S)-1-pyrroline-5-carboxylate + 2 H2O + NAD+ → H+ + L-glutamate + NADH in the cytosol. 1-pyrroline-5-carboxylate dehydrogenase, encoded by UTI89_C1077.
- H+ + NADPH + 2 a quinone → NADP+ + 2 a semiquinone in the cytosol. Qor subunit of quinone oxidoreductase, encoded by UTI89_C4619.
- a C-nitro compound + 2 NADPH + 2 H+ → a hydroxylamino group-containing compound + 2 NADP+ + H2O in the cytosol. subunit of oxygen-insensitive NADPH nitroreductase, encoded by UTI89_C0854.
- an organic hydroperoxide + NADH + H+ → an alcohol + H2O + NAD+ in the cytosol. alkyl hydroperoxide reductase, encoded by (UTI89_C0609) or (UTI89_C0608).
- a reduced thioredoxin + a ribonucleoside diphosphate → a 2'-deoxyribonucleoside 5'-diphosphate + an oxidized thioredoxin + H2O in the cytosol. ribonucleoside diphosphate reductase 1, encoded by (UTI89_C3035) or (UTI89_C3036) or (UTI89_C2515) or (UTI89_C2516) or (UTI89_C3155).
- a pyrimidine nucleoside + H+ + H2O → a pyrimidine base + D-ribofuranose in the cytosol. N-ribosylpyrimidine nucleosidase, encoded by UTI89_C2436.
- ATP + ribulose ⇌ L(or D)-ribulose 5-phosphate + ADP + H+ in the cytosol. L-ribulokinase, encoded by UTI89_C0068.